Alanine, aspartate and glutamate metabolism in Staphylococcus aureus (strain COL)
Subsystem of Path2Models BMID000000141660, a genome-scale metabolic model of Staphylococcus aureus (strain COL). It holds 26 reactions and 22 genes.
The model assigns no subsystems; reactions are grouped by the KEGG pathway of their KEGG reaction, so a group may be only a fragment of its pathway. Arrows are two-way because the pipeline did not curate directions.

reaction | equation | compartment | EC | gene rule | PMID
5-phosphoribosylamine:diphosphate phospho-alpha-D-ribosyltransferase (glutamate-amidating) | H2O + L-glutamine zwitterion + 5-phosphoribosyl diphosphate <=> diphosphate(3-) + 5-phosphonato-D-ribosylaminium(1-) + L-glutamate | intracellular | 2.4.2.14 | SACOL1079 | -
hydrogen-carbonate:L-glutamine amido-ligase (ADP-forming, carbamate-phosphorylating) | H2O + 2 ATP + L-glutamine zwitterion + bicarbonate <=> 2 H(+) + carbamoyl phosphate(2-) + 2 ADP + L-glutamate + phosphate | intracellular | 6.3.5.5 | SACOL1214 or SACOL1215 | -
carbamoyl-phosphate:L-aspartate carbamoyltransferase | H(+) + N-carbamoyl-L-aspartate(2-) + phosphate <=> carbamoyl phosphate(2-) + L-aspartate(1-) | intracellular | 2.1.3.2 | SACOL1212 | -
IMP:L-aspartate ligase (GDP-forming) | H(+) + IMP(2-) + L-aspartate(1-) + GTP <=> 2 H(+) + GDP(2-) + N(6)-(1,2-dicarboxylatoethyl)-AMP(4-) + phosphate | intracellular | 6.3.4.4 | SACOL0018 | -
N6-(1,2-dicarboxyethyl)AMP AMP-lyase (fumarate-forming) | AMP + fumarate(2-) <=> N(6)-(1,2-dicarboxylatoethyl)-AMP(4-) | intracellular | 4.3.2.2 | SACOL1969 | -
L-Asparagine amidohydrolase | NH4(+) + L-aspartate(1-) <=> L-asparagine zwitterion + H2O | intracellular | 3.5.1.1, 3.5.1.38, 3.5.5.4 | SACOL1519 | -
L-aspartate:ammonia ligase (AMP-forming) | H(+) + diphosphate(3-) + AMP + L-asparagine zwitterion <=> NH4(+) + ATP + L-aspartate(1-) | intracellular | 6.3.1.1, 6.3.5.4 | SACOL1519 | -
L-Citrulline:L-aspartate ligase (AMP-forming) | H(+) + diphosphate(3-) + AMP + (N(omega)-L-arginino)succinate(1-) <=> L-citrulline zwitterion + ATP + L-aspartate(1-) | intracellular | 6.3.4.5 | SACOL0964 | -
L-aspartate:L-glutamine amido-ligase (AMP-forming) | H2O + ATP + L-glutamine zwitterion + L-aspartate(1-) <=> H(+) + diphosphate(3-) + AMP + L-asparagine zwitterion + L-glutamate | intracellular | 6.3.5.4 | SACOL1519 or SACOL0514 or SACOL0515 | -
L-Glutamate:NADP+ oxidoreductase (transaminating) | H(+) + 2-oxoglutarate + L-glutamine zwitterion + NADPH <=> NADP(+) + 2 L-glutamate | intracellular | 1.4.1.13 | SACOL0514 or SACOL0515 or SACOL0961 | -
L-glutamate:NAD+ oxidoreductase (transaminating) | H(+) + NADH(2-) + 2-oxoglutarate + L-glutamine zwitterion <=> NAD(+) + 2 L-glutamate | intracellular | 1.4.1.14 | SACOL0514 or SACOL0515 or SACOL0961 | -
L-glutamate:NAD+ oxidoreductase (deaminating) | H2O + NAD(+) + L-glutamate <=> H(+) + NADH(2-) + NH4(+) + 2-oxoglutarate | intracellular | 1.4.1.2, 1.4.1.3, 1.4.1.4 | SACOL0961 or SACOL0514 or SACOL0515 | -
4-aminobutanoate:2-oxoglutarate aminotransferase | 4-oxobutanoate + L-glutamate <=> 4-aminobutanoate + 2-oxoglutarate | intracellular | 2.6.1.19 | SACOL2620 | -
4-aminobutyrate transaminase (pyruvate dependent) | 4-oxobutanoate + L-alanine zwitterion <=> 4-aminobutanoate + pyruvate | intracellular | 2.6.1.-, 2.6.1.96 | SACOL2620 | -
L-Alanine:NAD+ oxidoreductase (deaminating) | H2O + L-alanine zwitterion + NAD(+) <=> H(+) + NADH(2-) + NH4(+) + pyruvate | intracellular | 1.4.1.1 | SACOL1478 or SACOL1758 | -
(S)-1-pyrroline-5-carboxylate:NAD+ oxidoreductase | 2 H2O + (S)-1-pyrroline-5-carboxylate + NAD(+) <=> H(+) + NADH(2-) + L-glutamate | intracellular | 1.5.1.-, 1.5.1.12 | SACOL2569 | -
L-Glutamate:ammonia ligase (ADP-forming) | H(+) + L-glutamine zwitterion + ADP + phosphate <=> NH4(+) + ATP + L-glutamate | intracellular | 6.3.1.2 | SACOL1329 | -
(S)-1-pyrroline-5-carboxylate:NADP+ oxidoreductase | 2 H2O + (S)-1-pyrroline-5-carboxylate + NADP(+) <=> H(+) + NADPH + L-glutamate | intracellular | 1.5.1.12 | SACOL2569 | -
L-glutamine:D-fructose-6-phosphate isomerase (deaminating) | L-glutamine zwitterion + beta-D-fructofuranose 6-phosphate(2-) <=> 2-ammonio-2-deoxy-D-glucopyranose 6-phosphate(1-) + L-glutamate | intracellular | 2.6.1.16 | SACOL2145 or SACOL0616 or SACOL2189 | -
L-Glutamine amidohydrolase | H2O + L-glutamine zwitterion <=> NH4(+) + L-glutamate | intracellular | 1.4.1.13, 1.4.7.1, 3.5.1.2, 3.5.1.38, 4.3.3.6, 6.3.5.4, 6.3.5.5 | SACOL1329 | -
L-Glutamate:NADP+ oxidoreductase (deaminating) | H2O + NADP(+) + L-glutamate <=> H(+) + NH4(+) + 2-oxoglutarate + NADPH | intracellular | 1.4.1.13, 1.4.1.2, 1.4.1.3, 1.4.1.4 | SACOL0514 or SACOL0515 or SACOL0961 | -
L-Alanine:2-oxoglutarate aminotransferase | pyruvate + L-glutamate <=> 2-oxoglutarate + L-alanine zwitterion | intracellular | 2.6.1.2 | SACOL1478 or SACOL1758 | -
L-Alanine:glyoxylate aminotransferase | pyruvate + glycine <=> L-alanine zwitterion + glyoxylate | intracellular | 2.6.1.44 | SACOL1478 or SACOL1758 | -
L-alanine:oxaloacetate aminotransferase | pyruvate + L-aspartate(1-) <=> L-alanine zwitterion + oxaloacetate | intracellular | 2.6.1.12 | SACOL1478 or SACOL1758 | -
Carbon-dioxide:ammonia ligase (ADP-forming,carbamate-phosphorylating) | 3 H(+) + carbamoyl phosphate(2-) + 2 ADP + phosphate <=> CO(2) + NH4(+) + H2O + 2 ATP | intracellular | 6.3.4.16 | SACOL1182 or SACOL2654 | -
2-(Nomega-L-arginino)succinate arginine-lyase (fumarate-forming) | L-argininium(1+) + fumarate(2-) <=> (N(omega)-L-arginino)succinate(1-) | intracellular | 4.3.2.1 | SACOL0963 | -